A KEGG organism pathway
Organism: Mucilaginibacter xinganensis (Prokaryotes > Bacteria > Bacteroidota > Mucilaginibacter)
Derived from the reference map by orthology, which does not show that the pathway is active here.

Reaction sequence 1
(1) Acetyl-[acyl-carrier protein] + Malonyl-[acyl-carrier protein] => Acetoacetyl-[acp]. Acetyl-[acyl-carrier protein] + Malonyl-[acyl-carrier protein] <=> Acetoacetyl-[acp] + CO2 + Acyl-carrier protein (R04355, EC 2.3.1.179, 2.3.1.41). Catalysed by 3-oxoacyl-[acyl-carrier-protein] synthase I: MuYL_1988, MuYL_2708; 3-oxoacyl-[acyl-carrier-protein] synthase II: MuYL_2705, MuYL_4633.
(2) Acetoacetyl-[acp] => (3R)-3-Hydroxybutanoyl-[acyl-carrier protein]. (3R)-3-Hydroxybutanoyl-[acyl-carrier protein] + NADP+ <=> Acetoacetyl-[acp] + NADPH + H+ (R04533, EC 1.1.1.100). Catalysed by 3-oxoacyl-[acyl-carrier protein] reductase: MuYL_1681, MuYL_1825, MuYL_1991, MuYL_2710, MuYL_3833, MuYL_4701.
(3) (3R)-3-Hydroxybutanoyl-[acyl-carrier protein] => But-2-enoyl-[acyl-carrier protein]. (3R)-3-Hydroxybutanoyl-[acyl-carrier protein] <=> But-2-enoyl-[acyl-carrier protein] + H2O (R04428, EC 4.2.1.59). Catalysed by 3-hydroxyacyl-[acyl-carrier-protein] dehydratase: MuYL_2693, MuYL_2704; UDP-3-O-[3-hydroxymyristoyl] N-acetylglucosamine deacetylase / 3-hydroxyacyl-[acyl-carrier-protein] dehydratase: MuYL_4626.
(4) But-2-enoyl-[acyl-carrier protein] => Butyryl-[acp]. Butyryl-[acp] + NAD+ <=> But-2-enoyl-[acyl-carrier protein] + NADH + H+ (R04429, EC 1.3.1.9). Catalysed by enoyl-[acyl-carrier protein] reductase I: MuYL_1987, MuYL_4114. Alternatively: Butyryl-[acp] + NADP+ <=> But-2-enoyl-[acyl-carrier protein] + NADPH + H+ (R04430, EC 1.3.1.10, 1.3.1.104). Catalysed by enoyl-[acyl-carrier protein] reductase I: MuYL_1987, MuYL_4114; enoyl-[acyl-carrier protein] reductase III: MuYL_2694.
(5) Butyryl-[acp] + Malonyl-[acyl-carrier protein] => 3-Oxohexanoyl-[acp]. Butyryl-[acp] + Malonyl-[acyl-carrier protein] <=> 3-Oxohexanoyl-[acp] + CO2 + Acyl-carrier protein (R04952, EC 2.3.1.179, 2.3.1.41). Catalysed by 3-oxoacyl-[acyl-carrier-protein] synthase I: MuYL_1988, MuYL_2708; 3-oxoacyl-[acyl-carrier-protein] synthase II: MuYL_2705, MuYL_4633.
(6) 3-Oxohexanoyl-[acp] => (3R)-3-Hydroxyhexanoyl-[acyl-carrier protein]. (3R)-3-Hydroxyhexanoyl-[acyl-carrier protein] + NADP+ <=> 3-Oxohexanoyl-[acp] + NADPH + H+ (R04953, EC 1.1.1.100). Catalysed by 3-oxoacyl-[acyl-carrier protein] reductase: MuYL_1681, MuYL_1825, MuYL_1991, MuYL_2710, MuYL_3833, MuYL_4701.
(7) (3R)-3-Hydroxyhexanoyl-[acyl-carrier protein] => trans-Hex-2-enoyl-[acp]. (3R)-3-Hydroxyhexanoyl-[acyl-carrier protein] <=> trans-Hex-2-enoyl-[acp] + H2O (R04954, EC 4.2.1.59). Catalysed by 3-hydroxyacyl-[acyl-carrier-protein] dehydratase: MuYL_2693, MuYL_2704; UDP-3-O-[3-hydroxymyristoyl] N-acetylglucosamine deacetylase / 3-hydroxyacyl-[acyl-carrier-protein] dehydratase: MuYL_4626.
(8) trans-Hex-2-enoyl-[acp] => Hexanoyl-[acp]. Hexanoyl-[acp] + NAD+ <=> trans-Hex-2-enoyl-[acp] + NADH + H+ (R04955, EC 1.3.1.9). Catalysed by enoyl-[acyl-carrier protein] reductase I: MuYL_1987, MuYL_4114. Alternatively: Hexanoyl-[acp] + NADP+ <=> trans-Hex-2-enoyl-[acp] + NADPH + H+ (R04956, EC 1.3.1.10, 1.3.1.104). Catalysed by enoyl-[acyl-carrier protein] reductase I: MuYL_1987, MuYL_4114; enoyl-[acyl-carrier protein] reductase III: MuYL_2694.
(9) Hexanoyl-[acp] + Malonyl-[acyl-carrier protein] => 3-Oxooctanoyl-[acp]. Hexanoyl-[acp] + Malonyl-[acyl-carrier protein] <=> 3-Oxooctanoyl-[acp] + CO2 + Acyl-carrier protein (R04957, EC 2.3.1.179, 2.3.1.41). Catalysed by 3-oxoacyl-[acyl-carrier-protein] synthase I: MuYL_1988, MuYL_2708; 3-oxoacyl-[acyl-carrier-protein] synthase II: MuYL_2705, MuYL_4633.
(10) 3-Oxooctanoyl-[acp] => (3R)-3-Hydroxyoctanoyl-[acyl-carrier protein]. (3R)-3-Hydroxyoctanoyl-[acyl-carrier protein] + NADP+ <=> 3-Oxooctanoyl-[acp] + NADPH + H+ (R04536, EC 1.1.1.100). Catalysed by 3-oxoacyl-[acyl-carrier protein] reductase: MuYL_1681, MuYL_1825, MuYL_1991, MuYL_2710, MuYL_3833, MuYL_4701.
(11) (3R)-3-Hydroxyoctanoyl-[acyl-carrier protein] => trans-Oct-2-enoyl-[acp]. (3R)-3-Hydroxyoctanoyl-[acyl-carrier protein] <=> trans-Oct-2-enoyl-[acp] + H2O (R04537, EC 4.2.1.59). Catalysed by 3-hydroxyacyl-[acyl-carrier-protein] dehydratase: MuYL_2693, MuYL_2704; UDP-3-O-[3-hydroxymyristoyl] N-acetylglucosamine deacetylase / 3-hydroxyacyl-[acyl-carrier-protein] dehydratase: MuYL_4626.
(12) trans-Oct-2-enoyl-[acp] => Octanoyl-[acp]. Octanoyl-[acp] + NAD+ <=> trans-Oct-2-enoyl-[acp] + NADH + H+ (R04958, EC 1.3.1.9). Catalysed by enoyl-[acyl-carrier protein] reductase I: MuYL_1987, MuYL_4114. Alternatively: Octanoyl-[acp] + NADP+ <=> trans-Oct-2-enoyl-[acp] + NADPH + H+ (R04959, EC 1.3.1.10, 1.3.1.104). Catalysed by enoyl-[acyl-carrier protein] reductase I: MuYL_1987, MuYL_4114; enoyl-[acyl-carrier protein] reductase III: MuYL_2694.
(13) Octanoyl-[acp] + Malonyl-[acyl-carrier protein] => 3-Oxodecanoyl-[acp]. Octanoyl-[acp] + Malonyl-[acyl-carrier protein] <=> 3-Oxodecanoyl-[acp] + CO2 + Acyl-carrier protein (R04960, EC 2.3.1.179, 2.3.1.41). Catalysed by 3-oxoacyl-[acyl-carrier-protein] synthase I: MuYL_1988, MuYL_2708; 3-oxoacyl-[acyl-carrier-protein] synthase II: MuYL_2705, MuYL_4633.
(14) 3-Oxodecanoyl-[acp] => (3R)-3-Hydroxydecanoyl-[acyl-carrier protein]. (3R)-3-Hydroxydecanoyl-[acyl-carrier protein] + NADP+ <=> 3-Oxodecanoyl-[acp] + NADPH (R04534, EC 1.1.1.100). Catalysed by 3-oxoacyl-[acyl-carrier protein] reductase: MuYL_1681, MuYL_1825, MuYL_1991, MuYL_2710, MuYL_3833, MuYL_4701.
(15) (3R)-3-Hydroxydecanoyl-[acyl-carrier protein] => trans-Dec-2-enoyl-[acp]. (3R)-3-Hydroxydecanoyl-[acyl-carrier protein] <=> trans-Dec-2-enoyl-[acp] + H2O (R04535, EC 4.2.1.59). Catalysed by 3-hydroxyacyl-[acyl-carrier-protein] dehydratase: MuYL_2693, MuYL_2704; UDP-3-O-[3-hydroxymyristoyl] N-acetylglucosamine deacetylase / 3-hydroxyacyl-[acyl-carrier-protein] dehydratase: MuYL_4626.
(16) trans-Dec-2-enoyl-[acp] => Decanoyl-[acp]. Decanoyl-[acp] + NAD+ <=> trans-Dec-2-enoyl-[acp] + NADH + H+ (R04961, EC 1.3.1.9). Catalysed by enoyl-[acyl-carrier protein] reductase I: MuYL_1987, MuYL_4114. Alternatively: Decanoyl-[acp] + NADP+ <=> trans-Dec-2-enoyl-[acp] + NADPH + H+ (R04962, EC 1.3.1.10, 1.3.1.104). Catalysed by enoyl-[acyl-carrier protein] reductase I: MuYL_1987, MuYL_4114; enoyl-[acyl-carrier protein] reductase III: MuYL_2694.
(17) Decanoyl-[acp] + Malonyl-[acyl-carrier protein] => 3-Oxododecanoyl-[acp]. Decanoyl-[acp] + Malonyl-[acyl-carrier protein] <=> 3-Oxododecanoyl-[acp] + CO2 + Acyl-carrier protein (R04963, EC 2.3.1.179, 2.3.1.41). Catalysed by 3-oxoacyl-[acyl-carrier-protein] synthase I: MuYL_1988, MuYL_2708; 3-oxoacyl-[acyl-carrier-protein] synthase II: MuYL_2705, MuYL_4633.
(18) 3-Oxododecanoyl-[acp] => (3R)-3-Hydroxydodecanoyl-[acyl-carrier protein]. (3R)-3-Hydroxydodecanoyl-[acyl-carrier protein] + NADP+ <=> 3-Oxododecanoyl-[acp] + NADPH + H+ (R04964, EC 1.1.1.100). Catalysed by 3-oxoacyl-[acyl-carrier protein] reductase: MuYL_1681, MuYL_1825, MuYL_1991, MuYL_2710, MuYL_3833, MuYL_4701.
(19) (3R)-3-Hydroxydodecanoyl-[acyl-carrier protein] => trans-Dodec-2-enoyl-[acp]. (3R)-3-Hydroxydodecanoyl-[acyl-carrier protein] <=> trans-Dodec-2-enoyl-[acp] + H2O (R04965, EC 4.2.1.59). Catalysed by 3-hydroxyacyl-[acyl-carrier-protein] dehydratase: MuYL_2693, MuYL_2704; UDP-3-O-[3-hydroxymyristoyl] N-acetylglucosamine deacetylase / 3-hydroxyacyl-[acyl-carrier-protein] dehydratase: MuYL_4626.
(20) trans-Dodec-2-enoyl-[acp] => Dodecanoyl-[acyl-carrier protein]. Dodecanoyl-[acyl-carrier protein] + NAD+ <=> trans-Dodec-2-enoyl-[acp] + NADH + H+ (R04724, EC 1.3.1.9). Catalysed by enoyl-[acyl-carrier protein] reductase I: MuYL_1987, MuYL_4114. Alternatively: Dodecanoyl-[acyl-carrier protein] + NADP+ <=> trans-Dodec-2-enoyl-[acp] + NADPH + H+ (R04725, EC 1.3.1.10, 1.3.1.104). Catalysed by enoyl-[acyl-carrier protein] reductase I: MuYL_1987, MuYL_4114; enoyl-[acyl-carrier protein] reductase III: MuYL_2694.
(21) Dodecanoyl-[acyl-carrier protein] + Malonyl-[acyl-carrier protein] => 3-Oxotetradecanoyl-[acp]. Dodecanoyl-[acyl-carrier protein] + Malonyl-[acyl-carrier protein] <=> 3-Oxotetradecanoyl-[acp] + CO2 + Acyl-carrier protein (R04726, EC 2.3.1.179, 2.3.1.41). Catalysed by 3-oxoacyl-[acyl-carrier-protein] synthase I: MuYL_1988, MuYL_2708; 3-oxoacyl-[acyl-carrier-protein] synthase II: MuYL_2705, MuYL_4633.
(22) 3-Oxotetradecanoyl-[acp] => (3R)-3-Hydroxytetradecanoyl-[acyl-carrier protein]. (3R)-3-Hydroxytetradecanoyl-[acyl-carrier protein] + NADP+ <=> 3-Oxotetradecanoyl-[acp] + NADPH + H+ (R04566, EC 1.1.1.100). Catalysed by 3-oxoacyl-[acyl-carrier protein] reductase: MuYL_1681, MuYL_1825, MuYL_1991, MuYL_2710, MuYL_3833, MuYL_4701.
(23) (3R)-3-Hydroxytetradecanoyl-[acyl-carrier protein] => trans-Tetradec-2-enoyl-[acp]. (3R)-3-Hydroxytetradecanoyl-[acyl-carrier protein] <=> trans-Tetradec-2-enoyl-[acp] + H2O (R04568, EC 4.2.1.59). Catalysed by 3-hydroxyacyl-[acyl-carrier-protein] dehydratase: MuYL_2693, MuYL_2704; UDP-3-O-[3-hydroxymyristoyl] N-acetylglucosamine deacetylase / 3-hydroxyacyl-[acyl-carrier-protein] dehydratase: MuYL_4626.
(24) trans-Tetradec-2-enoyl-[acp] => Tetradecanoyl-[acp]. Tetradecanoyl-[acp] + NAD+ <=> trans-Tetradec-2-enoyl-[acp] + NADH + H+ (R04966, EC 1.3.1.9). Catalysed by enoyl-[acyl-carrier protein] reductase I: MuYL_1987, MuYL_4114. Alternatively: Tetradecanoyl-[acp] + NADP+ <=> trans-Tetradec-2-enoyl-[acp] + NADPH + H+ (R04967, EC 1.3.1.10, 1.3.1.104). Catalysed by enoyl-[acyl-carrier protein] reductase I: MuYL_1987, MuYL_4114; enoyl-[acyl-carrier protein] reductase III: MuYL_2694.
(25) Tetradecanoyl-[acp] + Malonyl-[acyl-carrier protein] => 3-Oxohexadecanoyl-[acp]. Tetradecanoyl-[acp] + Malonyl-[acyl-carrier protein] <=> 3-Oxohexadecanoyl-[acp] + CO2 + Acyl-carrier protein (R04968, EC 2.3.1.179, 2.3.1.41). Catalysed by 3-oxoacyl-[acyl-carrier-protein] synthase I: MuYL_1988, MuYL_2708; 3-oxoacyl-[acyl-carrier-protein] synthase II: MuYL_2705, MuYL_4633.
(26) 3-Oxohexadecanoyl-[acp] => (3R)-3-Hydroxypalmitoyl-[acyl-carrier protein]. (3R)-3-Hydroxypalmitoyl-[acyl-carrier protein] + NADP+ <=> 3-Oxohexadecanoyl-[acp] + NADPH + H+ (R04543, EC 1.1.1.100). Catalysed by 3-oxoacyl-[acyl-carrier protein] reductase: MuYL_1681, MuYL_1825, MuYL_1991, MuYL_2710, MuYL_3833, MuYL_4701.
(27) (3R)-3-Hydroxypalmitoyl-[acyl-carrier protein] => trans-Hexadec-2-enoyl-[acp]. (3R)-3-Hydroxypalmitoyl-[acyl-carrier protein] <=> trans-Hexadec-2-enoyl-[acp] + H2O (R04544, EC 4.2.1.59). Catalysed by 3-hydroxyacyl-[acyl-carrier-protein] dehydratase: MuYL_2693, MuYL_2704; UDP-3-O-[3-hydroxymyristoyl] N-acetylglucosamine deacetylase / 3-hydroxyacyl-[acyl-carrier-protein] dehydratase: MuYL_4626.
(28) trans-Hexadec-2-enoyl-[acp] => Hexadecanoyl-[acp]. Hexadecanoyl-[acp] + NAD+ <=> trans-Hexadec-2-enoyl-[acp] + NADH + H+ (R04969, EC 1.3.1.9). Catalysed by enoyl-[acyl-carrier protein] reductase I: MuYL_1987, MuYL_4114. Alternatively: Hexadecanoyl-[acp] + NADP+ <=> trans-Hexadec-2-enoyl-[acp] + NADPH + H+ (R04970, EC 1.3.1.10, 1.3.1.104). Catalysed by enoyl-[acyl-carrier protein] reductase I: MuYL_1987, MuYL_4114; enoyl-[acyl-carrier protein] reductase III: MuYL_2694.

Reaction sequence 2 (genes listed for only part of it)
(1) Acetyl-CoA => Malonyl-CoA. ATP + Acetyl-CoA + HCO3- <=> ADP + Orthophosphate + Malonyl-CoA (R00742, EC 6.4.1.2). Catalysed by acetyl-CoA carboxylase, biotin carboxylase subunit: MuYL_0751, MuYL_3374; acetyl-CoA carboxylase carboxyl transferase subunit alpha: MuYL_4352; acetyl-CoA carboxylase carboxyl transferase subunit beta: MuYL_1858; acetyl-CoA carboxylase biotin carboxyl carrier protein: MuYL_0752.
(2) Malonyl-CoA => Malonyl-[acyl-carrier protein]. Malonyl-CoA + Acyl-carrier protein <=> CoA + Malonyl-[acyl-carrier protein] (R01626, EC 2.3.1.39). Catalysed by [acyl-carrier-protein] S-malonyltransferase: MuYL_0225.
(3) From the substrate of step 1: Acetyl-CoA => Acetyl-[acyl-carrier protein]. Reaction R01624. No gene is listed for this step.
(4) Acetyl-[acyl-carrier protein] + Malonyl-[acyl-carrier protein] => Acetoacetyl-[acp]. Reaction R04355 (MuYL_1988, MuYL_2708, MuYL_2705, MuYL_4633), as in step 1 of reaction sequence 1.
* Alternative to steps 3-4: Acetyl-CoA + Malonyl-[acyl-carrier protein] => Acetoacetyl-[acp]. Acetyl-CoA + Malonyl-[acyl-carrier protein] <=> Acetoacetyl-[acp] + CoA + CO2 (R10707, EC 2.3.1.180). Catalysed by 3-oxoacyl-[acyl-carrier-protein] synthase III: MuYL_0753, MuYL_0754, MuYL_1698, MuYL_2698.

Further reactions
* (S)-3-Hydroxyhexadecanoyl-CoA <=> 3-Oxopalmitoyl-CoA. (S)-3-Hydroxyhexadecanoyl-CoA + NAD+ <=> 3-Oxopalmitoyl-CoA + NADH + H+ (R04737, EC 1.1.1.35). Catalysed by 3-hydroxyacyl-CoA dehydrogenase: MuYL_4855.
* 3-Oxopalmitoyl-CoA <=> Tetradecanoyl-CoA + Acetyl-CoA. Tetradecanoyl-CoA + Acetyl-CoA <=> CoA + 3-Oxopalmitoyl-CoA (R03991, EC 2.3.1.16). Catalysed by acetyl-CoA acyltransferase: MuYL_4854.
* (S)-3-Hydroxytetradecanoyl-CoA <=> 3-Oxotetradecanoyl-CoA. (S)-3-Hydroxytetradecanoyl-CoA + NAD+ <=> 3-Oxotetradecanoyl-CoA + NADH (R04739, EC 1.1.1.35). Catalysed by 3-hydroxyacyl-CoA dehydrogenase: MuYL_4855.
* 3-Oxotetradecanoyl-CoA <=> Lauroyl-CoA + Acetyl-CoA. Lauroyl-CoA + Acetyl-CoA <=> CoA + 3-Oxotetradecanoyl-CoA (R03858, EC 2.3.1.16). Catalysed by acetyl-CoA acyltransferase: MuYL_4854.
* (S)-3-Hydroxydodecanoyl-CoA <=> 3-Oxododecanoyl-CoA. (S)-3-Hydroxydodecanoyl-CoA + NAD+ <=> 3-Oxododecanoyl-CoA + NADH + H+ (R04741, EC 1.1.1.35). Catalysed by 3-hydroxyacyl-CoA dehydrogenase: MuYL_4855.
* 3-Oxododecanoyl-CoA <=> Decanoyl-CoA + Acetyl-CoA. Decanoyl-CoA + Acetyl-CoA <=> CoA + 3-Oxododecanoyl-CoA (R04742, EC 2.3.1.16). Catalysed by acetyl-CoA acyltransferase: MuYL_4854.
* (S)-Hydroxydecanoyl-CoA <=> 3-Oxodecanoyl-CoA. (S)-Hydroxydecanoyl-CoA + NAD+ <=> 3-Oxodecanoyl-CoA + NADH + H+ (R04743, EC 1.1.1.35). Catalysed by 3-hydroxyacyl-CoA dehydrogenase: MuYL_4855.
* 3-Oxodecanoyl-CoA <=> Octanoyl-CoA + Acetyl-CoA. Octanoyl-CoA + Acetyl-CoA <=> CoA + 3-Oxodecanoyl-CoA (R03778, EC 2.3.1.16). Catalysed by acetyl-CoA acyltransferase: MuYL_4854.
* (S)-3-Hydroxyoctanoyl-CoA <=> 3-Oxooctanoyl-CoA. (S)-3-Hydroxyoctanoyl-CoA + NAD+ <=> 3-Oxooctanoyl-CoA + NADH + H+ (R04745, EC 1.1.1.35). Catalysed by 3-hydroxyacyl-CoA dehydrogenase: MuYL_4855.
* 3-Oxooctanoyl-CoA <=> Hexanoyl-CoA + Acetyl-CoA. Hexanoyl-CoA + Acetyl-CoA <=> CoA + 3-Oxooctanoyl-CoA (R04747, EC 2.3.1.16). Catalysed by acetyl-CoA acyltransferase: MuYL_4854.
* (S)-Hydroxyhexanoyl-CoA <=> 3-Oxohexanoyl-CoA. (S)-Hydroxyhexanoyl-CoA + NAD+ <=> 3-Oxohexanoyl-CoA + NADH + H+ (R04748, EC 1.1.1.35). Catalysed by 3-hydroxyacyl-CoA dehydrogenase: MuYL_4855.
* 3-Oxohexanoyl-CoA <=> Butanoyl-CoA + Acetyl-CoA. Acetyl-CoA + Butanoyl-CoA <=> CoA + 3-Oxohexanoyl-CoA (R01177, EC 2.3.1.16, 2.3.1.9). Catalysed by acetyl-CoA C-acetyltransferase: MuYL_2675; acetyl-CoA acyltransferase: MuYL_4854.
* (S)-3-Hydroxybutanoyl-CoA <=> Acetoacetyl-CoA. (S)-3-Hydroxybutanoyl-CoA + NAD+ <=> Acetoacetyl-CoA + NADH + H+ (R01975, EC 1.1.1.35). Catalysed by 3-hydroxyacyl-CoA dehydrogenase: MuYL_4855.
* Acetoacetyl-CoA <=> Acetyl-CoA. 2 Acetyl-CoA <=> CoA + Acetoacetyl-CoA (R00238, EC 2.3.1.16, 2.3.1.9). Catalysed by acetyl-CoA C-acetyltransferase: MuYL_2675; acetyl-CoA acyltransferase: MuYL_4854.
* Hexadecanoic acid => Palmitoyl-CoA. ATP + Hexadecanoic acid + CoA <=> AMP + Palmitoyl-CoA + Diphosphate (R01280, EC 6.2.1.3). Catalysed by long-chain-fatty-acid---CoA ligase: MuYL_1593, MuYL_4852.
* Hexadecanoyl-[acp] => 3-Oxostearoyl-[acp]. Hexadecanoyl-[acp] + Malonyl-[acyl-carrier protein] <=> 3-Oxostearoyl-[acp] + Acyl-carrier protein + CO2 (R07762, EC 2.3.1.179, 2.3.1.41). Catalysed by 3-oxoacyl-[acyl-carrier-protein] synthase I: MuYL_1988, MuYL_2708; 3-oxoacyl-[acyl-carrier-protein] synthase II: MuYL_2705, MuYL_4633.
* 3-Oxostearoyl-[acp] => (3R)-3-Hydroxyoctadecanoyl-[acyl-carrier protein]. 3-Oxostearoyl-[acp] + NADPH + H+ <=> (3R)-3-Hydroxyoctadecanoyl-[acyl-carrier protein] + NADP+ (R07763, EC 1.1.1.100). Catalysed by 3-oxoacyl-[acyl-carrier protein] reductase: MuYL_1681, MuYL_1825, MuYL_1991, MuYL_2710, MuYL_3833, MuYL_4701.
* (3R)-3-Hydroxyoctadecanoyl-[acyl-carrier protein] => (2E)-Octadecenoyl-[acp]. (3R)-3-Hydroxyoctadecanoyl-[acyl-carrier protein] <=> (2E)-Octadecenoyl-[acp] + H2O (R07764, EC 2.3.1.-, 4.2.1.-). Catalysed by 3-hydroxyacyl-[acyl-carrier-protein] dehydratase: MuYL_2693, MuYL_2704.
* (2E)-Octadecenoyl-[acp] => Octadecanoyl-[acyl-carrier protein]. (2E)-Octadecenoyl-[acp] + NADH + H+ <=> Octadecanoyl-[acyl-carrier protein] + NAD+ (R07765, EC 1.3.1.9). Catalysed by enoyl-[acyl-carrier protein] reductase I: MuYL_1987, MuYL_4114.
* Links Octadecanoyl-[acyl-carrier protein] and Oleoyl-[acyl-carrier protein]. Octadecanoyl-[acyl-carrier protein] + 2 Reduced ferredoxin + Oxygen + 2 H+ <=> Oleoyl-[acyl-carrier protein] + 2 Oxidized ferredoxin + 2 H2O (R03370, EC 1.14.19.2). Catalysed by acyl-[acyl-carrier protein] desaturase: MuYL_4091.
* Links Stearoyl-CoA and Oleoyl-CoA. Stearoyl-CoA + 2 Ferrocytochrome b5 + Oxygen + 2 H+ <=> Oleoyl-CoA + 2 Ferricytochrome b5 + 2 H2O (R02222, EC 1.14.19.1). Catalysed by stearoyl-CoA desaturase (Delta-9 desaturase): MuYL_4629.

This pathway is Fatty acid metabolism - Mucilaginibacter xinganensis.
KEGG pathway muc01212
Class: Pathway map

Modules complete in this genome
* beta-Oxidation, acyl-CoA synthesis (M00086)
* Fatty acid biosynthesis, initiation (M00082)
* Fatty acid biosynthesis, elongation (M00083)
